Fatty acid biosynthesis - Geobacter sp. FeAm09
KEGG pathway gef00061
Organism: Geobacter sp. FeAm09 (Prokaryotes > Bacteria > Thermodesulfobacteriota > Geobacter)
Genes are placed on KEGG's reference pathway by orthology. The organism may not use every step.
Class: Metabolism > Lipid metabolism

## Fatty acid biosynthesis, elongation (module M00083, complete in this genome)
Step 1: Acetyl-[acyl-carrier protein] + Malonyl-[acyl-carrier protein] => Acetoacetyl-[acp]. Acetyl-[acyl-carrier protein] + Malonyl-[acyl-carrier protein] <=> Acetoacetyl-[acp] + CO2 + Acyl-carrier protein (R04355, EC 2.3.1.179). Catalysed by 3-oxoacyl-[acyl-carrier-protein] synthase II: fabF (FO488_09165), FO488_09775.
Step 2: Acetoacetyl-[acp] <=> (3R)-3-Hydroxybutanoyl-[acyl-carrier protein]. (3R)-3-Hydroxybutanoyl-[acyl-carrier protein] + NADP+ <=> Acetoacetyl-[acp] + NADPH + H+ (R04533, EC 1.1.1.100). Catalysed by 3-oxoacyl-[acyl-carrier protein] reductase: fabG (FO488_09175), FO488_09780.
Step 3: (3R)-3-Hydroxybutanoyl-[acyl-carrier protein] <=> But-2-enoyl-[acyl-carrier protein]. (3R)-3-Hydroxybutanoyl-[acyl-carrier protein] <=> But-2-enoyl-[acyl-carrier protein] + H2O (R04428, EC 4.2.1.59). Catalysed by 3-hydroxyacyl-[acyl-carrier-protein] dehydratase: fabZ (FO488_02950), fabZ (FO488_09180), FO488_09765.
Step 4: But-2-enoyl-[acyl-carrier protein] <=> Butyryl-[acp]. Butyryl-[acp] + NAD+ <=> But-2-enoyl-[acyl-carrier protein] + NADH + H+ (R04429, EC 1.3.1.9). Catalysed by enoyl-[acyl-carrier protein] reductase I: FO488_14590. Alternatively: Butyryl-[acp] + NADP+ <=> But-2-enoyl-[acyl-carrier protein] + NADPH + H+ (R04430, EC 1.3.1.10). Catalysed by enoyl-[acyl-carrier protein] reductase I: FO488_14590.
Step 5: Butyryl-[acp] + Malonyl-[acyl-carrier protein] => 3-Oxohexanoyl-[acp]. Butyryl-[acp] + Malonyl-[acyl-carrier protein] <=> 3-Oxohexanoyl-[acp] + CO2 + Acyl-carrier protein (R04952, EC 2.3.1.179). Catalysed by 3-oxoacyl-[acyl-carrier-protein] synthase II: fabF, FO488_09775.
Step 6: 3-Oxohexanoyl-[acp] <=> (3R)-3-Hydroxyhexanoyl-[acyl-carrier protein]. (3R)-3-Hydroxyhexanoyl-[acyl-carrier protein] + NADP+ <=> 3-Oxohexanoyl-[acp] + NADPH + H+ (R04953, EC 1.1.1.100). Catalysed by 3-oxoacyl-[acyl-carrier protein] reductase: fabG, FO488_09780.
Step 7: (3R)-3-Hydroxyhexanoyl-[acyl-carrier protein] <=> trans-Hex-2-enoyl-[acp]. (3R)-3-Hydroxyhexanoyl-[acyl-carrier protein] <=> trans-Hex-2-enoyl-[acp] + H2O (R04954, EC 4.2.1.59). Catalysed by 3-hydroxyacyl-[acyl-carrier-protein] dehydratase: fabZ, FO488_09765.
Step 8: trans-Hex-2-enoyl-[acp] <=> Hexanoyl-[acp]. Hexanoyl-[acp] + NAD+ <=> trans-Hex-2-enoyl-[acp] + NADH + H+ (R04955, EC 1.3.1.9). Catalysed by enoyl-[acyl-carrier protein] reductase I: FO488_14590. Alternatively: Hexanoyl-[acp] + NADP+ <=> trans-Hex-2-enoyl-[acp] + NADPH + H+ (R04956, EC 1.3.1.10). Catalysed by enoyl-[acyl-carrier protein] reductase I: FO488_14590.
Step 9: Hexanoyl-[acp] + Malonyl-[acyl-carrier protein] => 3-Oxooctanoyl-[acp]. Hexanoyl-[acp] + Malonyl-[acyl-carrier protein] <=> 3-Oxooctanoyl-[acp] + CO2 + Acyl-carrier protein (R04957, EC 2.3.1.179). Catalysed by 3-oxoacyl-[acyl-carrier-protein] synthase II: fabF, FO488_09775.
Step 10: 3-Oxooctanoyl-[acp] <=> (3R)-3-Hydroxyoctanoyl-[acyl-carrier protein]. (3R)-3-Hydroxyoctanoyl-[acyl-carrier protein] + NADP+ <=> 3-Oxooctanoyl-[acp] + NADPH + H+ (R04536, EC 1.1.1.100). Catalysed by 3-oxoacyl-[acyl-carrier protein] reductase: fabG, FO488_09780.
Step 11: (3R)-3-Hydroxyoctanoyl-[acyl-carrier protein] <=> trans-Oct-2-enoyl-[acp]. (3R)-3-Hydroxyoctanoyl-[acyl-carrier protein] <=> trans-Oct-2-enoyl-[acp] + H2O (R04537, EC 4.2.1.59). Catalysed by 3-hydroxyacyl-[acyl-carrier-protein] dehydratase: fabZ, FO488_09765.
Step 12: trans-Oct-2-enoyl-[acp] <=> Octanoyl-[acp]. Octanoyl-[acp] + NAD+ <=> trans-Oct-2-enoyl-[acp] + NADH + H+ (R04958, EC 1.3.1.9). Catalysed by enoyl-[acyl-carrier protein] reductase I: FO488_14590. Alternatively: Octanoyl-[acp] + NADP+ <=> trans-Oct-2-enoyl-[acp] + NADPH + H+ (R04959, EC 1.3.1.10). Catalysed by enoyl-[acyl-carrier protein] reductase I: FO488_14590.
Step 13: Octanoyl-[acp] + Malonyl-[acyl-carrier protein] => 3-Oxodecanoyl-[acp]. Octanoyl-[acp] + Malonyl-[acyl-carrier protein] <=> 3-Oxodecanoyl-[acp] + CO2 + Acyl-carrier protein (R04960, EC 2.3.1.179). Catalysed by 3-oxoacyl-[acyl-carrier-protein] synthase II: fabF, FO488_09775.
Step 14: 3-Oxodecanoyl-[acp] <=> (3R)-3-Hydroxydecanoyl-[acyl-carrier protein]. (3R)-3-Hydroxydecanoyl-[acyl-carrier protein] + NADP+ <=> 3-Oxodecanoyl-[acp] + NADPH (R04534, EC 1.1.1.100). Catalysed by 3-oxoacyl-[acyl-carrier protein] reductase: fabG, FO488_09780.
Step 15: (3R)-3-Hydroxydecanoyl-[acyl-carrier protein] <=> trans-Dec-2-enoyl-[acp]. (3R)-3-Hydroxydecanoyl-[acyl-carrier protein] <=> trans-Dec-2-enoyl-[acp] + H2O (R04535, EC 4.2.1.59). Catalysed by 3-hydroxyacyl-[acyl-carrier-protein] dehydratase: fabZ, FO488_09765.
Step 16: trans-Dec-2-enoyl-[acp] <=> Decanoyl-[acp]. Decanoyl-[acp] + NAD+ <=> trans-Dec-2-enoyl-[acp] + NADH + H+ (R04961, EC 1.3.1.9). Catalysed by enoyl-[acyl-carrier protein] reductase I: FO488_14590. Alternatively: Decanoyl-[acp] + NADP+ <=> trans-Dec-2-enoyl-[acp] + NADPH + H+ (R04962, EC 1.3.1.10). Catalysed by enoyl-[acyl-carrier protein] reductase I: FO488_14590.
Step 17: Decanoyl-[acp] + Malonyl-[acyl-carrier protein] => 3-Oxododecanoyl-[acp]. Decanoyl-[acp] + Malonyl-[acyl-carrier protein] <=> 3-Oxododecanoyl-[acp] + CO2 + Acyl-carrier protein (R04963, EC 2.3.1.179). Catalysed by 3-oxoacyl-[acyl-carrier-protein] synthase II: fabF, FO488_09775.
Step 18: 3-Oxododecanoyl-[acp] <=> (3R)-3-Hydroxydodecanoyl-[acyl-carrier protein]. (3R)-3-Hydroxydodecanoyl-[acyl-carrier protein] + NADP+ <=> 3-Oxododecanoyl-[acp] + NADPH + H+ (R04964, EC 1.1.1.100). Catalysed by 3-oxoacyl-[acyl-carrier protein] reductase: fabG, FO488_09780.
Step 19: (3R)-3-Hydroxydodecanoyl-[acyl-carrier protein] <=> trans-Dodec-2-enoyl-[acp]. (3R)-3-Hydroxydodecanoyl-[acyl-carrier protein] <=> trans-Dodec-2-enoyl-[acp] + H2O (R04965, EC 4.2.1.59). Catalysed by 3-hydroxyacyl-[acyl-carrier-protein] dehydratase: fabZ, FO488_09765.
Step 20: trans-Dodec-2-enoyl-[acp] <=> Dodecanoyl-[acyl-carrier protein]. Dodecanoyl-[acyl-carrier protein] + NAD+ <=> trans-Dodec-2-enoyl-[acp] + NADH + H+ (R04724, EC 1.3.1.9). Catalysed by enoyl-[acyl-carrier protein] reductase I: FO488_14590. Alternatively: Dodecanoyl-[acyl-carrier protein] + NADP+ <=> trans-Dodec-2-enoyl-[acp] + NADPH + H+ (R04725, EC 1.3.1.10). Catalysed by enoyl-[acyl-carrier protein] reductase I: FO488_14590.
Step 21: Dodecanoyl-[acyl-carrier protein] + Malonyl-[acyl-carrier protein] => 3-Oxotetradecanoyl-[acp]. Dodecanoyl-[acyl-carrier protein] + Malonyl-[acyl-carrier protein] <=> 3-Oxotetradecanoyl-[acp] + CO2 + Acyl-carrier protein (R04726, EC 2.3.1.179). Catalysed by 3-oxoacyl-[acyl-carrier-protein] synthase II: fabF, FO488_09775.
Step 22: 3-Oxotetradecanoyl-[acp] <=> (3R)-3-Hydroxytetradecanoyl-[acyl-carrier protein]. (3R)-3-Hydroxytetradecanoyl-[acyl-carrier protein] + NADP+ <=> 3-Oxotetradecanoyl-[acp] + NADPH + H+ (R04566, EC 1.1.1.100). Catalysed by 3-oxoacyl-[acyl-carrier protein] reductase: fabG, FO488_09780.
Step 23: (3R)-3-Hydroxytetradecanoyl-[acyl-carrier protein] <=> trans-Tetradec-2-enoyl-[acp]. (3R)-3-Hydroxytetradecanoyl-[acyl-carrier protein] <=> trans-Tetradec-2-enoyl-[acp] + H2O (R04568, EC 4.2.1.59). Catalysed by 3-hydroxyacyl-[acyl-carrier-protein] dehydratase: fabZ, FO488_09765.
Step 24: trans-Tetradec-2-enoyl-[acp] <=> Tetradecanoyl-[acp]. Tetradecanoyl-[acp] + NAD+ <=> trans-Tetradec-2-enoyl-[acp] + NADH + H+ (R04966, EC 1.3.1.9). Catalysed by enoyl-[acyl-carrier protein] reductase I: FO488_14590. Alternatively: Tetradecanoyl-[acp] + NADP+ <=> trans-Tetradec-2-enoyl-[acp] + NADPH + H+ (R04967, EC 1.3.1.10). Catalysed by enoyl-[acyl-carrier protein] reductase I: FO488_14590.
Step 25: Tetradecanoyl-[acp] + Malonyl-[acyl-carrier protein] => 3-Oxohexadecanoyl-[acp]. Tetradecanoyl-[acp] + Malonyl-[acyl-carrier protein] <=> 3-Oxohexadecanoyl-[acp] + CO2 + Acyl-carrier protein (R04968, EC 2.3.1.179). Catalysed by 3-oxoacyl-[acyl-carrier-protein] synthase II: fabF, FO488_09775.
Step 26: 3-Oxohexadecanoyl-[acp] <=> (3R)-3-Hydroxypalmitoyl-[acyl-carrier protein]. (3R)-3-Hydroxypalmitoyl-[acyl-carrier protein] + NADP+ <=> 3-Oxohexadecanoyl-[acp] + NADPH + H+ (R04543, EC 1.1.1.100). Catalysed by 3-oxoacyl-[acyl-carrier protein] reductase: fabG, FO488_09780.
Step 27: (3R)-3-Hydroxypalmitoyl-[acyl-carrier protein] <=> trans-Hexadec-2-enoyl-[acp]. (3R)-3-Hydroxypalmitoyl-[acyl-carrier protein] <=> trans-Hexadec-2-enoyl-[acp] + H2O (R04544, EC 4.2.1.59). Catalysed by 3-hydroxyacyl-[acyl-carrier-protein] dehydratase: fabZ, FO488_09765.
Step 28: trans-Hexadec-2-enoyl-[acp] <=> Hexadecanoyl-[acp]. Hexadecanoyl-[acp] + NAD+ <=> trans-Hexadec-2-enoyl-[acp] + NADH + H+ (R04969, EC 1.3.1.9). Catalysed by enoyl-[acyl-carrier protein] reductase I: FO488_14590. Alternatively: Hexadecanoyl-[acp] + NADP+ <=> trans-Hexadec-2-enoyl-[acp] + NADPH + H+ (R04970, EC 1.3.1.10). Catalysed by enoyl-[acyl-carrier protein] reductase I: FO488_14590.

## Fatty acid biosynthesis, initiation (module M00082, complete in this genome)
Step 1: Acetyl-CoA <=> Malonyl-CoA. ATP + Acetyl-CoA + HCO3- <=> ADP + Orthophosphate + Malonyl-CoA (R00742, EC 6.4.1.2). Catalysed by acetyl-CoA carboxylase, biotin carboxylase subunit: accC (FO488_11045); acetyl-CoA carboxylase carboxyl transferase subunit alpha: FO488_05140; acetyl-CoA carboxylase carboxyl transferase subunit beta: FO488_06335; acetyl-CoA carboxylase biotin carboxyl carrier protein: accB (FO488_11050).
Step 2: Malonyl-CoA => Malonyl-[acyl-carrier protein]. Malonyl-CoA + Acyl-carrier protein <=> CoA + Malonyl-[acyl-carrier protein] (R01626, EC 2.3.1.39). Catalysed by [acyl-carrier-protein] S-malonyltransferase: fabD (FO488_09185).
Step 3: From the substrate of step 1: Acetyl-CoA => Acetyl-[acyl-carrier protein]. Reaction R01624. No gene is listed for this step.
Step 4: Acetyl-[acyl-carrier protein] + Malonyl-[acyl-carrier protein] => Acetoacetyl-[acp]. Reaction R04355 (fabF, FO488_09775), as in step 1 of module M00083.
  Alternative to steps 3-4: Acetyl-CoA + Malonyl-[acyl-carrier protein] => Acetoacetyl-[acp]. Acetyl-CoA + Malonyl-[acyl-carrier protein] <=> Acetoacetyl-[acp] + CoA + CO2 (R10707, EC 2.3.1.180). Catalysed by 3-oxoacyl-[acyl-carrier-protein] synthase III: FO488_00940, FO488_09190.

## Further reactions
  Acyl-[acyl-carrier protein] + Malonyl-[acyl-carrier protein] => 3-Oxoacyl-[acyl-carrier protein]. Acyl-[acyl-carrier protein] + Malonyl-[acyl-carrier protein] <=> 3-Oxoacyl-[acyl-carrier protein] + CO2 + Acyl-carrier protein (R02768, EC 2.3.1.179). Catalysed by 3-oxoacyl-[acyl-carrier-protein] synthase II: fabF, FO488_09775.
  3-Oxoacyl-[acyl-carrier protein] <=> (3R)-3-Hydroxyacyl-[acyl-carrier protein]. (3R)-3-Hydroxyacyl-[acyl-carrier protein] + NADP+ <=> 3-Oxoacyl-[acyl-carrier protein] + NADPH + H+ (R02767, EC 1.1.1.100). Catalysed by 3-oxoacyl-[acyl-carrier protein] reductase: fabG, FO488_09780.
  (3R)-3-Hydroxyacyl-[acyl-carrier protein] <=> trans-2,3-Dehydroacyl-[acyl-carrier protein]. (3R)-3-Hydroxyacyl-[acyl-carrier protein] <=> trans-2,3-Dehydroacyl-[acyl-carrier protein] + H2O (R10208, EC 4.2.1.59). Catalysed by 3-hydroxyacyl-[acyl-carrier-protein] dehydratase: fabZ, FO488_09765.
  trans-2,3-Dehydroacyl-[acyl-carrier protein] <=> Acyl-[acyl-carrier protein]. Acyl-[acyl-carrier protein] + NAD+ <=> trans-2,3-Dehydroacyl-[acyl-carrier protein] + NADH + H+ (R01403, EC 1.3.1.9). Catalysed by enoyl-[acyl-carrier protein] reductase I: FO488_14590.
  trans-2,3-Dehydroacyl-[acyl-carrier protein] <=> Acyl-[acyl-carrier protein]. Acyl-[acyl-carrier protein] + NADP+ <=> trans-2,3-Dehydroacyl-[acyl-carrier protein] + NADPH + H+ (R01404, EC 1.3.1.10). Catalysed by enoyl-[acyl-carrier protein] reductase I: FO488_14590.
  Hexadecanoyl-[acp] + Malonyl-[acyl-carrier protein] => 3-Oxostearoyl-[acp]. Hexadecanoyl-[acp] + Malonyl-[acyl-carrier protein] <=> 3-Oxostearoyl-[acp] + Acyl-carrier protein + CO2 (R07762, EC 2.3.1.179). Catalysed by 3-oxoacyl-[acyl-carrier-protein] synthase II: fabF, FO488_09775.
  3-Oxostearoyl-[acp] <=> (3R)-3-Hydroxyoctadecanoyl-[acyl-carrier protein]. 3-Oxostearoyl-[acp] + NADPH + H+ <=> (3R)-3-Hydroxyoctadecanoyl-[acyl-carrier protein] + NADP+ (R07763, EC 1.1.1.100). Catalysed by 3-oxoacyl-[acyl-carrier protein] reductase: fabG, FO488_09780.
  (3R)-3-Hydroxyoctadecanoyl-[acyl-carrier protein] <=> (2E)-Octadecenoyl-[acp]. (3R)-3-Hydroxyoctadecanoyl-[acyl-carrier protein] <=> (2E)-Octadecenoyl-[acp] + H2O (R07764, EC 2.3.1.-, 4.2.1.-). Catalysed by 3-hydroxyacyl-[acyl-carrier-protein] dehydratase: fabZ, FO488_09765.
  (2E)-Octadecenoyl-[acp] <=> Octadecanoyl-[acyl-carrier protein]. (2E)-Octadecenoyl-[acp] + NADH + H+ <=> Octadecanoyl-[acyl-carrier protein] + NAD+ (R07765, EC 1.3.1.9). Catalysed by enoyl-[acyl-carrier protein] reductase I: FO488_14590.

## Other genes on the map
  acpP (FO488_09170): acyl carrier protein [K02078]
  FO488_09845: acyl carrier protein [K02078]

## Modules complete in this genome
  Fatty acid biosynthesis, initiation (M00082)
  Fatty acid biosynthesis, elongation (M00083)
